A KEGG organism pathway
Organism: Sulfobacillus acidophilus DSM 10332 (Prokaryotes > Bacteria > Clostridia > Sulfobacillus) (part 2 of 7)
Projected from a reference pathway through KEGG orthologs, so not all of it need apply to this organism.

Reaction sequence 16
Step 2: Xanthosine 5'-phosphate <=> GMP. ATP + Xanthosine 5'-phosphate + Ammonia <=> AMP + Diphosphate + GMP (R01230, EC 6.3.5.2). Catalysed by GMP synthase (glutamine-hydrolysing): Sulac_2677. Alternatively: ATP + Xanthosine 5'-phosphate + L-Glutamine + H2O <=> AMP + Diphosphate + GMP + L-Glutamate (R01231, EC 6.3.5.2). Catalysed by GMP synthase (glutamine-hydrolysing): Sulac_2677.
Step 3: GMP <=> GDP. ATP + GMP <=> ADP + GDP (R00332, EC 2.7.4.8). Catalysed by guanylate kinase: Sulac_3206.
Step 4: GDP <=> GTP. ATP + GDP <=> ADP + GTP (R00330, EC 2.7.4.6). Catalysed by nucleoside-diphosphate kinase: Sulac_1962.

Reaction sequence 17
Step 1: UMP <=> UDP. ATP + UMP <=> ADP + UDP (R00158, EC 2.7.4.22). Catalysed by uridylate kinase: Sulac_1916.
Step 2: UDP <=> UTP. ATP + UDP <=> ADP + UTP (R00156, EC 2.7.4.6). Catalysed by nucleoside-diphosphate kinase: Sulac_1962.
Step 3: UTP <=> CTP. ATP + UTP + Ammonia <=> ADP + Orthophosphate + CTP (R00571, EC 6.3.4.2). Catalysed by CTP synthase: Sulac_0136. Alternatively: ATP + UTP + L-Glutamine + H2O <=> ADP + Orthophosphate + CTP + L-Glutamate (R00573, EC 6.3.4.2). Catalysed by CTP synthase: Sulac_0136.
Step 4: CTP <=> CDP. ATP + CDP <=> ADP + CTP (R00570, EC 2.7.4.6). Catalysed by nucleoside-diphosphate kinase: Sulac_1962.

Reaction sequence 18
Step 1: L-Aspartate <=> Iminoaspartate. L-Aspartate + Oxygen <=> Iminoaspartate + Hydrogen peroxide (R00481, EC 1.4.3.16). Catalysed by L-aspartate oxidase: Sulac_1505.
Step 2: Iminoaspartate <=> Quinolinate. Quinolinate + 2 H2O + Orthophosphate <=> Iminoaspartate + Glycerone phosphate (R04292, EC 2.5.1.72). Catalysed by quinolinate synthase: Sulac_1506.
Step 3: Quinolinate <=> Nicotinate D-ribonucleotide. Nicotinate D-ribonucleotide + Diphosphate + CO2 <=> Quinolinate + 5-Phospho-alpha-D-ribose 1-diphosphate (R03348, EC 2.4.2.19). Catalysed by nicotinate-nucleotide pyrophosphorylase (carboxylating): Sulac_1504.
Step 4: Nicotinate D-ribonucleotide <=> Deamino-NAD+. ATP + Nicotinate D-ribonucleotide <=> Diphosphate + Deamino-NAD+ (R03005, EC 2.7.7.18). Catalysed by nicotinate-nucleotide adenylyltransferase: Sulac_2982.
Step 5: Deamino-NAD+ <=> NAD+. ATP + Deamino-NAD+ + L-Glutamine + H2O <=> AMP + Diphosphate + NAD+ + L-Glutamate (R00257, EC 6.3.5.1). Catalysed by NAD+ synthase (glutamine-hydrolysing): Sulac_1403.

Reaction sequence 19
Step 1: L-Valine <=> 3-Methyl-2-oxobutanoic acid. L-Valine + 2-Oxoglutarate <=> 3-Methyl-2-oxobutanoic acid + L-Glutamate (R01214, EC 2.6.1.42). Catalysed by branched-chain amino acid aminotransferase: Sulac_0443, Sulac_1661, Sulac_2964.
Step 2: 3-Methyl-2-oxobutanoic acid <=> 2-Dehydropantoate. 5,10-Methylenetetrahydrofolate + 3-Methyl-2-oxobutanoic acid + H2O <=> Tetrahydrofolate + 2-Dehydropantoate (R01226, EC 2.1.2.11). Catalysed by 3-methyl-2-oxobutanoate hydroxymethyltransferase: Sulac_1261.
Step 3: 2-Dehydropantoate <=> (R)-Pantoate. (R)-Pantoate + NADP+ <=> 2-Dehydropantoate + NADPH + H+ (R02472, EC 1.1.1.169). Catalysed by 2-dehydropantoate 2-reductase: Sulac_1260.
Step 4: New starting compound: L-Aspartate <=> beta-Alanine. L-Aspartate <=> beta-Alanine + CO2 (R00489, EC 4.1.1.11). Catalysed by aspartate 1-decarboxylase: Sulac_1871, Sulac_2700, Sulac_3173.
Step 5: (R)-Pantoate + beta-Alanine <=> Pantothenate. ATP + (R)-Pantoate + beta-Alanine <=> AMP + Diphosphate + Pantothenate (R02473, EC 6.3.2.1). Catalysed by pantoate--beta-alanine ligase: Sulac_1767.

Reaction sequence 20
Step 1: Pantothenate <=> D-4'-Phosphopantothenate. ATP + Pantothenate <=> ADP + D-4'-Phosphopantothenate (R03018, EC 2.7.1.33). Catalysed by type III pantothenate kinase: Sulac_0215.
Step 2: D-4'-Phosphopantothenate <=> (R)-4'-Phosphopantothenoyl-L-cysteine. CTP + D-4'-Phosphopantothenate + L-Cysteine <=> CMP + Diphosphate + (R)-4'-Phosphopantothenoyl-L-cysteine (R04231, EC 6.3.2.5). Catalysed by phosphopantothenoylcysteine decarboxylase / phosphopantothenate---cysteine ligase: Sulac_2516.
Step 3: (R)-4'-Phosphopantothenoyl-L-cysteine <=> Pantetheine 4'-phosphate. (R)-4'-Phosphopantothenoyl-L-cysteine <=> Pantetheine 4'-phosphate + CO2 (R03269, EC 4.1.1.36). Catalysed by phosphopantothenoylcysteine decarboxylase / phosphopantothenate---cysteine ligase: Sulac_2516.
Step 4: Pantetheine 4'-phosphate <=> Dephospho-CoA. ATP + Pantetheine 4'-phosphate <=> Diphosphate + Dephospho-CoA (R03035, EC 2.7.7.3). Catalysed by pantetheine-phosphate adenylyltransferase: Sulac_2451.
Step 5: Dephospho-CoA <=> CoA. ATP + Dephospho-CoA <=> ADP + CoA (R00130, EC 2.7.1.24). Catalysed by dephospho-CoA kinase: Sulac_2588.

Reaction sequence 21
Step 1: Pimeloyl-[acyl-carrier protein] <=> 8-Amino-7-oxononanoate. Pimeloyl-[acyl-carrier protein] + L-Alanine <=> 8-Amino-7-oxononanoate + Acyl-carrier protein + CO2 (R10124, EC 2.3.1.47). Catalysed by 8-amino-7-oxononanoate synthase: Sulac_0577, Sulac_1574.
Step 2: New starting compound: Pimeloyl-CoA <=> 8-Amino-7-oxononanoate. Pimeloyl-CoA + L-Alanine <=> 8-Amino-7-oxononanoate + CoA + CO2 (R03210, EC 2.3.1.47). Catalysed by 8-amino-7-oxononanoate synthase: Sulac_0577, Sulac_1574.
Step 3: 8-Amino-7-oxononanoate <=> 7,8-Diaminononanoate. S-Adenosyl-L-methionine + 8-Amino-7-oxononanoate <=> S-Adenosyl-4-methylthio-2-oxobutanoate + 7,8-Diaminononanoate (R03231, EC 2.6.1.62). Catalysed by adenosylmethionine---8-amino-7-oxononanoate aminotransferase: Sulac_1575.
Step 4: 7,8-Diaminononanoate <=> Dethiobiotin. ATP + 7,8-Diaminononanoate + CO2 <=> ADP + Orthophosphate + Dethiobiotin (R03182, EC 6.3.3.3). Catalysed by dethiobiotin synthetase: Sulac_1576.
Step 5: Dethiobiotin <=> Biotin. Dethiobiotin + Sulfur donor + 2 S-Adenosyl-L-methionine + 2 e- + 2 H+ <=> Biotin + 2 L-Methionine + 2 5'-Deoxyadenosine (R01078, EC 2.8.1.6). Catalysed by biotin synthase: Sulac_1577.

Reaction sequence 22
Step 1: L-Methionine <=> S-Adenosyl-L-methionine. Reaction R00177 (Sulac_2822), as in step 1 of reaction sequence 7.
Step 2: S-Adenosyl-L-methionine <=> S-Adenosyl-L-homocysteine. S-Adenosyl-L-methionine + DNA cytosine <=> S-Adenosyl-L-homocysteine + 5-Methylcytosine in DNA (R04858, EC 2.1.1.37). Catalysed by DNA (cytosine-5)-methyltransferase 1: Sulac_0060, Sulac_0521, Sulac_1169.
Step 3: S-Adenosyl-L-homocysteine <=> L-Homocysteine. S-Adenosyl-L-homocysteine + H2O <=> Adenosine + L-Homocysteine (R00192, EC 3.13.2.1). Catalysed by adenosylhomocysteinase: Sulac_1959.
Step 4: L-Serine + L-Homocysteine <=> L-Cystathionine. L-Serine + L-Homocysteine <=> L-Cystathionine + H2O (R01290, EC 4.2.1.22). Catalysed by cystathionine beta-synthase: Sulac_1981.

Reaction sequence 23
Step 1: IMP <=> N6-(1,2-Dicarboxyethyl)-AMP. GTP + IMP + L-Aspartate <=> GDP + Orthophosphate + N6-(1,2-Dicarboxyethyl)-AMP (R01135, EC 6.3.4.4). Catalysed by adenylosuccinate synthase: Sulac_3503.
Step 2: N6-(1,2-Dicarboxyethyl)-AMP <=> AMP. N6-(1,2-Dicarboxyethyl)-AMP <=> Fumarate + AMP (R01083, EC 4.3.2.2). Catalysed by adenylosuccinate lyase: Sulac_2676.
Step 3: AMP <=> ADP. ATP + AMP <=> 2 ADP (R00127, EC 2.7.4.3). Catalysed by adenylate kinase: Sulac_0308.
Step 4: ADP <=> ATP. ATP + NDP <=> ADP + Nucleoside triphosphate (R00331, EC 2.7.4.6). Catalysed by nucleoside-diphosphate kinase: Sulac_1962.

Reaction sequence 24
Step 1: L-Arginine <=> Agmatine. L-Arginine <=> Agmatine + CO2 (R00566, EC 4.1.1.19). Catalysed by arginine decarboxylase: Sulac_3469.
Step 2: Agmatine <=> Putrescine. Agmatine + H2O <=> Putrescine + Urea (R01157, EC 3.5.3.11). Catalysed by agmatinase: Sulac_3467.
Step 3: New starting compound: S-Adenosyl-L-methionine <=> S-Adenosylmethioninamine. Reaction R00178 (Sulac_1963), as in step 2 of reaction sequence 7.
Step 4: S-Adenosylmethioninamine + Putrescine <=> Spermidine. Reaction R01920 (Sulac_1936, Sulac_3468), as in step 3 of reaction sequence 7.

Reaction sequence 25
Step 1: Tetrahydrofolate <=> 5,10-Methylenetetrahydrofolate. 5,10-Methylenetetrahydrofolate + Glycine + H2O <=> Tetrahydrofolate + L-Serine (R00945, EC 2.1.2.1). Catalysed by glycine hydroxymethyltransferase: Sulac_1600.
Step 2: 5,10-Methylenetetrahydrofolate <=> 5,10-Methenyltetrahydrofolate. 5,10-Methylenetetrahydrofolate + NADP+ <=> 5,10-Methenyltetrahydrofolate + NADPH (R01220, EC 1.5.1.5). Catalysed by methylenetetrahydrofolate dehydrogenase (NADP+) / methenyltetrahydrofolate cyclohydrolase: Sulac_1618.
Step 3: 5,10-Methenyltetrahydrofolate <=> 10-Formyltetrahydrofolate. 5,10-Methenyltetrahydrofolate + H2O <=> 10-Formyltetrahydrofolate + H+ (R01655, EC 3.5.4.9). Catalysed by methylenetetrahydrofolate dehydrogenase (NADP+) / methenyltetrahydrofolate cyclohydrolase: Sulac_1618.
Step 4: 10-Formyltetrahydrofolate <=> Tetrahydrofolate. Tetrahydrofolate + Formate + ATP <=> ADP + Orthophosphate + 10-Formyltetrahydrofolate (R00943, EC 6.3.4.3). Catalysed by formate--tetrahydrofolate ligase: Sulac_1932.

Reaction sequence 26 (genes listed for only part of it)
Step 1: L-Histidine <=> Urocanate. L-Histidine <=> Urocanate + Ammonia (R01168, EC 4.3.1.3). Catalysed by histidine ammonia-lyase: Sulac_0086.
Step 2: Urocanate <=> 4-Imidazolone-5-propanoate. 4-Imidazolone-5-propanoate <=> Urocanate + H2O (R02914, EC 4.2.1.49). Catalysed by urocanate hydratase: Sulac_0081.
Step 3: 4-Imidazolone-5-propanoate <=> N-Formimino-L-glutamate. 4-Imidazolone-5-propanoate + H2O <=> N-Formimino-L-glutamate (R02288, EC 3.5.2.7). Catalysed by imidazolonepropionase: Sulac_0087, Sulac_3474.
Step 4: N-Formimino-L-glutamate <=> N-Formyl-L-glutamate. Reaction R02286. No gene is listed for this step.
Step 5: N-Formyl-L-glutamate <=> L-Glutamate. Reaction R00525. No gene is listed for this step.
  Alternative to steps 4-5: N-Formimino-L-glutamate <=> L-Glutamate. 5-Formiminotetrahydrofolate + L-Glutamate <=> Tetrahydrofolate + N-Formimino-L-glutamate (R02287, EC 2.1.2.5). Catalysed by glutamate formiminotransferase / 5-formyltetrahydrofolate cyclo-ligase: Sulac_2720.

Reaction sequence 27
Step 1: Glycine + Lipoylprotein <=> [Protein]-S8-aminomethyldihydrolipoyllysine + CO2 (R03425, EC 1.4.4.2). Catalysed by glycine cleavage system P protein (glycine dehydrogenase) subunit 1: Sulac_1081; glycine cleavage system P protein (glycine dehydrogenase) subunit 2: Sulac_1082.
Step 2: [Protein]-S8-aminomethyldihydrolipoyllysine + Tetrahydrofolate <=> Dihydrolipoylprotein + 5,10-Methylenetetrahydrofolate + Ammonia (R04125, EC 2.1.2.10). Catalysed by glycine cleavage system T protein (aminomethyltransferase): Sulac_1079.
Step 3: Dihydrolipoylprotein <=> Lipoylprotein. Dihydrolipoylprotein + NAD+ <=> Lipoylprotein + NADH + H+ (R03815, EC 1.8.1.4). Catalysed by dihydrolipoyl dehydrogenase: Sulac_0942, Sulac_1677, Sulac_3484.
Step 4: From the substrate of step 2: Glycine + Tetrahydrofolate <=> Ammonia + 5,10-Methylenetetrahydrofolate. Glycine + Tetrahydrofolate + NAD+ <=> 5,10-Methylenetetrahydrofolate + Ammonia + CO2 + NADH + H+ (R01221, EC 1.4.1.27). Catalysed by glycine cleavage system P protein (glycine dehydrogenase) subunit 1: Sulac_1081; glycine cleavage system P protein (glycine dehydrogenase) subunit 2: Sulac_1082; dihydrolipoyl dehydrogenase: Sulac_0942, Sulac_1677, Sulac_3484; glycine cleavage system T protein (aminomethyltransferase): Sulac_1079; glycine cleavage system H protein: Sulac_1080, Sulac_1389, Sulac_1390, Sulac_2875.

Reaction sequence 28
Step 1: D-Galactose <=> alpha-D-Galactose (R10619, EC 5.1.3.3). Catalysed by aldose 1-epimerase: Sulac_2123.
Step 2: alpha-D-Galactose <=> alpha-D-Galactose 1-phosphate. ATP + alpha-D-Galactose <=> ADP + alpha-D-Galactose 1-phosphate (R01092, EC 2.7.1.6). Catalysed by galactokinase: Sulac_2120.
Step 3: alpha-D-Galactose 1-phosphate + UDP-glucose <=> UDP-alpha-D-galactose + D-Glucose 1-phosphate. UDP-glucose + alpha-D-Galactose 1-phosphate <=> D-Glucose 1-phosphate + UDP-alpha-D-galactose (R00955, EC 2.7.7.12). Catalysed by UDPglucose--hexose-1-phosphate uridylyltransferase: Sulac_2121.
Step 4: UDP-alpha-D-galactose <=> UDP-glucose. UDP-glucose <=> UDP-alpha-D-galactose (R00291, EC 5.1.3.2). Catalysed by UDP-glucose 4-epimerase: Sulac_2119, Sulac_3317.

Reaction sequence 29
Step 1: 3-Methyl-2-oxobutanoic acid + Acetyl-CoA <=> alpha-Isopropylmalate. alpha-Isopropylmalate + CoA <=> Acetyl-CoA + 3-Methyl-2-oxobutanoic acid + H2O (R01213, EC 2.3.3.13). Catalysed by 2-isopropylmalate synthase: Sulac_2967, Sulac_3147.
Step 2: alpha-Isopropylmalate => (2R,3S)-3-Isopropylmalate. alpha-Isopropylmalate <=> 2-Isopropylmaleate + H2O (R03968, EC 4.2.1.33). Catalysed by 3-isopropylmalate/(R)-2-methylmalate dehydratase large subunit: Sulac_2971; 3-isopropylmalate/(R)-2-methylmalate dehydratase small subunit: Sulac_2972. Then: (2R,3S)-3-Isopropylmalate <=> 2-Isopropylmaleate + H2O (R04001, EC 4.2.1.33). Catalysed by 3-isopropylmalate/(R)-2-methylmalate dehydratase large subunit: Sulac_2971; 3-isopropylmalate/(R)-2-methylmalate dehydratase small subunit: Sulac_2972.
Step 3: (2R,3S)-3-Isopropylmalate <=> 4-Methyl-2-oxopentanoate. (2R,3S)-3-Isopropylmalate + NAD+ <=> (2S)-2-Isopropyl-3-oxosuccinate + NADH + H+ (R04426, EC 1.1.1.85). Catalysed by 3-isopropylmalate dehydrogenase: Sulac_2966. Then: 4-Methyl-2-oxopentanoate + CO2 <=> (2S)-2-Isopropyl-3-oxosuccinate (R01652). Non-enzymatic.

Reaction sequence 30
Step 1: D-Glucose 1-phosphate <=> dTDP-glucose. dTTP + D-Glucose 1-phosphate <=> Diphosphate + dTDP-glucose (R02328, EC 2.7.7.24). Catalysed by glucose-1-phosphate thymidylyltransferase: Sulac_1527.
Step 2: dTDP-glucose <=> dTDP-4-oxo-6-deoxy-D-glucose. dTDP-glucose <=> dTDP-4-oxo-6-deoxy-D-glucose + H2O (R06513, EC 4.2.1.46). Catalysed by dTDP-glucose 4,6-dehydratase: Sulac_1529.
Step 3: dTDP-4-oxo-6-deoxy-D-glucose <=> dTDP-4-dehydro-beta-L-rhamnose (R06514, EC 5.1.3.13). Catalysed by dTDP-4-dehydrorhamnose 3,5-epimerase: Sulac_1528.
Step 4: dTDP-4-dehydro-beta-L-rhamnose <=> dTDP-L-rhamnose. dTDP-L-rhamnose + NADP+ <=> dTDP-4-dehydro-beta-L-rhamnose + NADPH + H+ (R02777, EC 1.1.1.133). Catalysed by dTDP-4-dehydrorhamnose reductase: Sulac_3288.

Reaction sequence 31
Step 1: Octanoyl-[acp] <=> [Lipoyl-carrier protein E2]-N6-octanoyl-L-lysine. Octanoyl-[acp] + Lipoyl-carrier protein E2 <=> [Lipoyl-carrier protein E2]-N6-octanoyl-L-lysine + Acyl-carrier protein (R12427, EC 2.3.1.181). Catalysed by lipoyl(octanoyl) transferase: Sulac_3478.
Step 2: [Lipoyl-carrier protein E2]-N6-octanoyl-L-lysine <=> Enzyme N6-(dihydrolipoyl)lysine. [Lipoyl-carrier protein E2]-N6-octanoyl-L-lysine + [Fe-S] cluster scaffold protein carrying a [4Fe-4S]2+ cluster + 2 S-Adenosyl-L-methionine + 2 Reduced [2Fe-2S] ferredoxin + 8 H+ <=> Enzyme N6-(dihydrolipoyl)lysine + [Fe-S] cluster scaffold protein + 2 Hydrogen sulfide + 4 Fe2+ + 2 L-Methionine + 2 5'-Deoxyadenosine + 2 Oxidized [2Fe-2S] ferredoxin (R12423, EC 2.8.1.8). Catalysed by lipoyl synthase: Sulac_3479.
Step 3: From the substrate of step 1: Octanoyl-[acp] <=> [Glycine cleavage system H]-N6-octanoyl-L-lysine. Octanoyl-[acp] + Glycine cleavage system H <=> [Glycine cleavage system H]-N6-octanoyl-L-lysine + Acyl-carrier protein (R12428, EC 2.3.1.181). Catalysed by lipoyl(octanoyl) transferase: Sulac_3478.
Step 4: [Glycine cleavage system H]-N6-octanoyl-L-lysine <=> Dihydrolipoylprotein. [Glycine cleavage system H]-N6-octanoyl-L-lysine + [Fe-S] cluster scaffold protein carrying a [4Fe-4S]2+ cluster + 2 S-Adenosyl-L-methionine + 2 Reduced [2Fe-2S] ferredoxin + 8 H+ <=> Dihydrolipoylprotein + [Fe-S] cluster scaffold protein + 2 Hydrogen sulfide + 4 Fe2+ + 2 L-Methionine + 2 5'-Deoxyadenosine + 2 Oxidized [2Fe-2S] ferredoxin (R12424, EC 2.8.1.8). Catalysed by lipoyl synthase: Sulac_3479.

Reaction sequence 32
Step 1: L-Glutamate <=> L-Glutamyl 5-phosphate. ATP + L-Glutamate <=> ADP + L-Glutamyl 5-phosphate (R00239, EC 2.7.2.11). Catalysed by glutamate 5-kinase: Sulac_0857.
Step 2: L-Glutamyl 5-phosphate <=> L-Glutamate 5-semialdehyde. L-Glutamate 5-semialdehyde + Orthophosphate + NADP+ <=> L-Glutamyl 5-phosphate + NADPH + H+ (R03313, EC 1.2.1.41). Catalysed by glutamate-5-semialdehyde dehydrogenase: Sulac_0858.
Step 3: L-Glutamate 5-semialdehyde <=> (S)-1-Pyrroline-5-carboxylate. L-Glutamate 5-semialdehyde <=> (S)-1-Pyrroline-5-carboxylate + H2O (R03314). Non-enzymatic.
Step 4: (S)-1-Pyrroline-5-carboxylate <=> L-Proline. L-Proline + NADP+ <=> (S)-1-Pyrroline-5-carboxylate + NADPH + H+ (R01251, EC 1.5.1.2). Catalysed by pyrroline-5-carboxylate reductase: Sulac_1083.

Reaction sequence 33
Step 1: alpha-D-Glucose <=> alpha-D-Glucose 6-phosphate. Reaction R01786 (Sulac_2595), as in step 1 of reaction sequence 5.
Step 2: alpha-D-Glucose 6-phosphate <=> D-Glucose 1-phosphate. D-Glucose 1-phosphate <=> alpha-D-Glucose 6-phosphate (R00959, EC 5.4.2.2). Catalysed by phosphomannomutase / phosphoglucomutase: Sulac_2873.
Step 3: D-Glucose 1-phosphate <=> UDP-glucose. UTP + D-Glucose 1-phosphate <=> Diphosphate + UDP-glucose (R00289, EC 2.7.7.9). Catalysed by UTP--glucose-1-phosphate uridylyltransferase: Sulac_0194.

Reaction sequence 34
Step 1: Pyruvate + Thiamin diphosphate => 2-(alpha-Hydroxyethyl)thiamine diphosphate. Pyruvate + Thiamin diphosphate <=> 2-(alpha-Hydroxyethyl)thiamine diphosphate + CO2 (R00014, EC 1.2.4.1, 2.2.1.6). Catalysed by pyruvate dehydrogenase E1 component subunit alpha: Sulac_1674; pyruvate dehydrogenase E1 component subunit beta: Sulac_1675; acetolactate synthase I/II/III large subunit: Sulac_2965.
Step 2: 2-(alpha-Hydroxyethyl)thiamine diphosphate + Enzyme N6-(lipoyl)lysine <=> [Dihydrolipoyllysine-residue acetyltransferase] S-acetyldihydrolipoyllysine + Thiamin diphosphate (R03270, EC 1.2.4.1). Catalysed by pyruvate dehydrogenase E1 component subunit alpha: Sulac_1674; pyruvate dehydrogenase E1 component subunit beta: Sulac_1675.
Step 3: [Dihydrolipoyllysine-residue acetyltransferase] S-acetyldihydrolipoyllysine => Acetyl-CoA + Enzyme N6-(dihydrolipoyl)lysine. Acetyl-CoA + Enzyme N6-(dihydrolipoyl)lysine <=> CoA + [Dihydrolipoyllysine-residue acetyltransferase] S-acetyldihydrolipoyllysine (R02569, EC 2.3.1.12). Catalysed by pyruvate dehydrogenase E2 component (dihydrolipoyllysine-residue acetyltransferase): Sulac_1676.
  Alternative to steps 1-3: Pyruvate <=> Acetyl-CoA. Pyruvate + CoA + NAD+ <=> Acetyl-CoA + CO2 + NADH + H+ (R00209, EC 1.2.1.104). Catalysed by pyruvate dehydrogenase E1 component subunit alpha: Sulac_1674; pyruvate dehydrogenase E1 component subunit beta: Sulac_1675; dihydrolipoyl dehydrogenase: Sulac_0942, Sulac_1677, Sulac_3484; pyruvate dehydrogenase E2 component (dihydrolipoyllysine-residue acetyltransferase): Sulac_1676. Alternatively: 2 Reduced ferredoxin + Acetyl-CoA + CO2 + 2 H+ <=> 2 Oxidized ferredoxin + Pyruvate + CoA (R01196, EC 1.2.7.11). Catalysed by 2-oxoglutarate/2-oxoacid ferredoxin oxidoreductase subunit alpha: Sulac_3184; 2-oxoglutarate/2-oxoacid ferredoxin oxidoreductase subunit beta: Sulac_3185.
Step 4: Enzyme N6-(dihydrolipoyl)lysine <=> Enzyme N6-(lipoyl)lysine. Enzyme N6-(dihydrolipoyl)lysine + NAD+ <=> Enzyme N6-(lipoyl)lysine + NADH + H+ (R07618, EC 1.8.1.4). Catalysed by dihydrolipoyl dehydrogenase: Sulac_0942, Sulac_1677, Sulac_3484.

Reaction sequence 35
Step 1: Carbamoyl phosphate + L-Ornithine <=> L-Citrulline. Carbamoyl phosphate + L-Ornithine <=> Orthophosphate + L-Citrulline (R01398, EC 2.1.3.3). Catalysed by ornithine carbamoyltransferase: Sulac_0856.
Step 2: L-Citrulline + L-Aspartate <=> N-(L-Arginino)succinate. ATP + L-Citrulline + L-Aspartate <=> AMP + Diphosphate + N-(L-Arginino)succinate (R01954, EC 6.3.4.5). Catalysed by argininosuccinate synthase: Sulac_0855.
Step 3: N-(L-Arginino)succinate <=> L-Arginine + Fumarate. N-(L-Arginino)succinate <=> Fumarate + L-Arginine (R01086, EC 4.3.2.1). Catalysed by argininosuccinate lyase: Sulac_0854.

Reaction sequence 36
Step 1: GDP-mannose <=> GDP-4-dehydro-6-deoxy-D-mannose. GDP-mannose <=> GDP-4-dehydro-6-deoxy-D-mannose + H2O (R00888, EC 4.2.1.47). Catalysed by GDPmannose 4,6-dehydratase: Sulac_2237, Sulac_3284.
Step 2: GDP-4-dehydro-6-deoxy-D-mannose <=> GDP-6-deoxy-D-mannose. GDP-6-deoxy-D-mannose + NAD+ <=> GDP-4-dehydro-6-deoxy-D-mannose + NADH + H+ (R03397, EC 1.1.1.281). Catalysed by GDP-4-dehydro-6-deoxy-D-mannose reductase: Sulac_2236, Sulac_3283. Alternatively: GDP-6-deoxy-D-mannose + NADP+ <=> GDP-4-dehydro-6-deoxy-D-mannose + NADPH + H+ (R03399, EC 1.1.1.281). Catalysed by GDP-4-dehydro-6-deoxy-D-mannose reductase: Sulac_2236, Sulac_3283.

Reaction sequence 37
Step 1: L-Serine <=> O-Acetyl-L-serine. L-Serine + Acetyl-CoA <=> O-Acetyl-L-serine + CoA (R00586, EC 2.3.1.30). Catalysed by serine O-acetyltransferase: Sulac_1060.
Step 2: O-Acetyl-L-serine + Hydrogen sulfide <=> L-Cysteine. O-Acetyl-L-serine + Hydrogen sulfide <=> L-Cysteine + Acetate (R00897, EC 2.5.1.47). Catalysed by cysteine synthase: Sulac_0328, Sulac_1099.

Reaction sequence 38
Step 1: L-Proline <=> (S)-1-Pyrroline-5-carboxylate. L-Proline + Quinone <=> (S)-1-Pyrroline-5-carboxylate + Hydroquinone (R01253, EC 1.5.5.2). Catalysed by proline dehydrogenase: Sulac_0318.
Step 2: (S)-1-Pyrroline-5-carboxylate <=> L-Glutamate 5-semialdehyde. L-Glutamate 5-semialdehyde <=> (S)-1-Pyrroline-5-carboxylate + H2O (R03314). Non-enzymatic.
Step 3: L-Glutamate 5-semialdehyde <=> L-Glutamate. L-Glutamate 5-semialdehyde + NADP+ + H2O <=> L-Glutamate + NADPH + H+ (R13148, EC 1.2.1.88). Catalysed by 1-pyrroline-5-carboxylate dehydrogenase: Sulac_0143.

Reaction sequence 39 (genes listed for only part of it)
Step 1: Palmitoyl-CoA <=> trans-Hexadec-2-enoyl-CoA. Palmitoyl-CoA + FAD <=> trans-Hexadec-2-enoyl-CoA + FADH2 (R01279, EC 1.3.8.7). Catalysed by acyl-CoA dehydrogenase: Sulac_1835, Sulac_3267.
Step 2: trans-Hexadec-2-enoyl-CoA <=> (S)-3-Hydroxyhexadecanoyl-CoA. (S)-3-Hydroxyhexadecanoyl-CoA <=> trans-Hexadec-2-enoyl-CoA + H2O (R04738, EC 4.2.1.17). Catalysed by enoyl-CoA hydratase: Sulac_2952.
Step 3: (S)-3-Hydroxyhexadecanoyl-CoA <=> 3-Oxopalmitoyl-CoA. Reaction R04737. No gene is listed for this step.
Step 4: 3-Oxopalmitoyl-CoA <=> Tetradecanoyl-CoA + Acetyl-CoA. Tetradecanoyl-CoA + Acetyl-CoA <=> CoA + 3-Oxopalmitoyl-CoA (R03991, EC 2.3.1.16). Catalysed by acetyl-CoA acyltransferase: Sulac_1833, Sulac_3269.
Step 5: Tetradecanoyl-CoA <=> trans-Tetradec-2-enoyl-CoA. Tetradecanoyl-CoA + FAD <=> trans-Tetradec-2-enoyl-CoA + FADH2 (R03990, EC 1.3.8.7). Catalysed by acyl-CoA dehydrogenase: Sulac_1835, Sulac_3267.
Step 6: trans-Tetradec-2-enoyl-CoA <=> (S)-3-Hydroxytetradecanoyl-CoA. (S)-3-Hydroxytetradecanoyl-CoA <=> trans-Tetradec-2-enoyl-CoA + H2O (R04740, EC 4.2.1.17). Catalysed by enoyl-CoA hydratase: Sulac_2952.
Step 7: (S)-3-Hydroxytetradecanoyl-CoA <=> 3-Oxotetradecanoyl-CoA. Reaction R04739. No gene is listed for this step.
Step 8: 3-Oxotetradecanoyl-CoA <=> Lauroyl-CoA + Acetyl-CoA. Lauroyl-CoA + Acetyl-CoA <=> CoA + 3-Oxotetradecanoyl-CoA (R03858, EC 2.3.1.16). Catalysed by acetyl-CoA acyltransferase: Sulac_1833, Sulac_3269.
Step 9: Lauroyl-CoA <=> 2-trans-Dodecenoyl-CoA. Lauroyl-CoA + FAD <=> 2-trans-Dodecenoyl-CoA + FADH2 (R03857, EC 1.3.8.7). Catalysed by acyl-CoA dehydrogenase: Sulac_1835, Sulac_3267.
Step 10: 2-trans-Dodecenoyl-CoA <=> (S)-3-Hydroxydodecanoyl-CoA. (S)-3-Hydroxydodecanoyl-CoA <=> 2-trans-Dodecenoyl-CoA + H2O (R04170, EC 4.2.1.17). Catalysed by enoyl-CoA hydratase: Sulac_2952.
Step 11: (S)-3-Hydroxydodecanoyl-CoA <=> 3-Oxododecanoyl-CoA. Reaction R04741. No gene is listed for this step.
Step 12: 3-Oxododecanoyl-CoA <=> Decanoyl-CoA + Acetyl-CoA. Decanoyl-CoA + Acetyl-CoA <=> CoA + 3-Oxododecanoyl-CoA (R04742, EC 2.3.1.16). Catalysed by acetyl-CoA acyltransferase: Sulac_1833, Sulac_3269.
Step 13: Decanoyl-CoA <=> trans-Dec-2-enoyl-CoA. Decanoyl-CoA + FAD <=> trans-Dec-2-enoyl-CoA + FADH2 (R04754, EC 1.3.8.7). Catalysed by acyl-CoA dehydrogenase: Sulac_1835, Sulac_3267.
Step 14: trans-Dec-2-enoyl-CoA <=> (S)-Hydroxydecanoyl-CoA. (S)-Hydroxydecanoyl-CoA <=> trans-Dec-2-enoyl-CoA + H2O (R04744, EC 4.2.1.17). Catalysed by enoyl-CoA hydratase: Sulac_2952.
Step 15: (S)-Hydroxydecanoyl-CoA <=> 3-Oxodecanoyl-CoA. Reaction R04743. No gene is listed for this step.
Step 16: 3-Oxodecanoyl-CoA <=> Octanoyl-CoA + Acetyl-CoA. Octanoyl-CoA + Acetyl-CoA <=> CoA + 3-Oxodecanoyl-CoA (R03778, EC 2.3.1.16). Catalysed by acetyl-CoA acyltransferase: Sulac_1833, Sulac_3269.
Step 17: Octanoyl-CoA <=> trans-Oct-2-enoyl-CoA. Octanoyl-CoA + FAD <=> trans-Oct-2-enoyl-CoA + FADH2 (R03777, EC 1.3.8.7). Catalysed by acyl-CoA dehydrogenase: Sulac_1835, Sulac_3267.
Step 18: trans-Oct-2-enoyl-CoA <=> (S)-3-Hydroxyoctanoyl-CoA. (S)-3-Hydroxyoctanoyl-CoA <=> trans-Oct-2-enoyl-CoA + H2O (R04746, EC 4.2.1.17). Catalysed by enoyl-CoA hydratase: Sulac_2952.
Step 19: (S)-3-Hydroxyoctanoyl-CoA <=> 3-Oxooctanoyl-CoA. Reaction R04745. No gene is listed for this step.
Step 20: 3-Oxooctanoyl-CoA <=> Hexanoyl-CoA + Acetyl-CoA. Hexanoyl-CoA + Acetyl-CoA <=> CoA + 3-Oxooctanoyl-CoA (R04747, EC 2.3.1.16). Catalysed by acetyl-CoA acyltransferase: Sulac_1833, Sulac_3269.
Step 21: Hexanoyl-CoA <=> trans-Hex-2-enoyl-CoA. Hexanoyl-CoA + FAD <=> trans-Hex-2-enoyl-CoA + FADH2 (R04751, EC 1.3.8.7). Catalysed by acyl-CoA dehydrogenase: Sulac_1835, Sulac_3267.
Step 22: trans-Hex-2-enoyl-CoA <=> (S)-Hydroxyhexanoyl-CoA. (S)-Hydroxyhexanoyl-CoA <=> trans-Hex-2-enoyl-CoA + H2O (R04749, EC 4.2.1.17). Catalysed by enoyl-CoA hydratase: Sulac_2952.
Step 23: (S)-Hydroxyhexanoyl-CoA <=> 3-Oxohexanoyl-CoA. Reaction R04748. No gene is listed for this step.
Step 24: 3-Oxohexanoyl-CoA <=> Butanoyl-CoA + Acetyl-CoA. Acetyl-CoA + Butanoyl-CoA <=> CoA + 3-Oxohexanoyl-CoA (R01177, EC 2.3.1.16, 2.3.1.9). Catalysed by acetyl-CoA C-acetyltransferase: Sulac_2038, Sulac_2688; acetyl-CoA acyltransferase: Sulac_1833, Sulac_3269.
Step 25: Butanoyl-CoA <=> Crotonoyl-CoA. Butanoyl-CoA + FAD <=> FADH2 + Crotonoyl-CoA (R01175, EC 1.3.8.7). Catalysed by acyl-CoA dehydrogenase: Sulac_1835, Sulac_3267.
Step 26: Crotonoyl-CoA <=> (S)-3-Hydroxybutanoyl-CoA. (S)-3-Hydroxybutanoyl-CoA <=> Crotonoyl-CoA + H2O (R03026, EC 4.2.1.150, 4.2.1.17). Catalysed by enoyl-CoA hydratase: Sulac_2952; short-chain-enoyl-CoA hydratase: Sulac_0132.
Step 27: (S)-3-Hydroxybutanoyl-CoA <=> Acetoacetyl-CoA. Reaction R01975. No gene is listed for this step.
Step 28: Acetoacetyl-CoA <=> Acetyl-CoA. 2 Acetyl-CoA <=> CoA + Acetoacetyl-CoA (R00238, EC 2.3.1.16, 2.3.1.9). Catalysed by acetyl-CoA C-acetyltransferase: Sulac_2038, Sulac_2688; acetyl-CoA acyltransferase: Sulac_1833, Sulac_3269.

Reaction sequence 40
Step 1: Acetyl-CoA + Oxaloacetate <=> Citrate. Reaction R00351 (Sulac_2524), as in step 1 of reaction sequence 11.
Step 2: Citrate <=> Isocitrate. Reaction R01325 (Sulac_2003), as in step 2 of reaction sequence 11. Then: Reaction R01900 (Sulac_2003), as in step 2 of reaction sequence 11. Alternatively: Reaction R01324 (Sulac_2003), as in step 2 of reaction sequence 11.
Step 3: Isocitrate <=> 2-Oxoglutarate. Reaction R01899 (Sulac_1332), as in step 3 of reaction sequence 11. Then: Reaction R00268 (Sulac_1332), as in step 3 of reaction sequence 11. Alternatively: Reaction R00267 (Sulac_1332), as in step 3 of reaction sequence 11.
Step 4: 2-Oxoglutarate + Enzyme N6-(lipoyl)lysine => [Dihydrolipoyllysine-residue succinyltransferase] S-succinyldihydrolipoyllysine. 2-Oxoglutarate + Thiamin diphosphate <=> 3-Carboxy-1-hydroxypropyl-ThPP + CO2 (R00621, EC 1.2.4.2). Catalysed by 2-oxoglutarate dehydrogenase E1 component: Sulac_1827. Then: 3-Carboxy-1-hydroxypropyl-ThPP + Enzyme N6-(lipoyl)lysine <=> [Dihydrolipoyllysine-residue succinyltransferase] S-succinyldihydrolipoyllysine + Thiamin diphosphate (R03316, EC 1.2.4.2). Catalysed by 2-oxoglutarate dehydrogenase E1 component: Sulac_1827. Alternatively: 2-Oxoglutarate + Enzyme N6-(lipoyl)lysine <=> [Dihydrolipoyllysine-residue succinyltransferase] S-succinyldihydrolipoyllysine + CO2 (R01700, EC 1.2.4.2). Catalysed by 2-oxoglutarate dehydrogenase E1 component: Sulac_1827.
Step 5: [Dihydrolipoyllysine-residue succinyltransferase] S-succinyldihydrolipoyllysine => Succinyl-CoA + Enzyme N6-(dihydrolipoyl)lysine. Succinyl-CoA + Enzyme N6-(dihydrolipoyl)lysine <=> CoA + [Dihydrolipoyllysine-residue succinyltransferase] S-succinyldihydrolipoyllysine (R02570, EC 2.3.1.61). Catalysed by 2-oxoglutarate dehydrogenase E2 component (dihydrolipoamide succinyltransferase): Sulac_1826.
Step 6: Enzyme N6-(dihydrolipoyl)lysine <=> Enzyme N6-(lipoyl)lysine. Reaction R07618 (Sulac_0942, Sulac_1677, Sulac_3484), as in step 4 of reaction sequence 34.
  Alternative to steps 4-5: 2-Oxoglutarate <=> Succinyl-CoA. 2 Reduced ferredoxin + Succinyl-CoA + CO2 + 2 H+ <=> 2 Oxidized ferredoxin + 2-Oxoglutarate + CoA (R01197, EC 1.2.7.11, 1.2.7.3). Catalysed by 2-oxoglutarate/2-oxoacid ferredoxin oxidoreductase subunit alpha: Sulac_3184; 2-oxoglutarate/2-oxoacid ferredoxin oxidoreductase subunit beta: Sulac_3185.
Step 7: Succinyl-CoA <=> Succinate. ATP + Succinate + CoA <=> ADP + Orthophosphate + Succinyl-CoA (R00405, EC 6.2.1.5). Catalysed by succinyl-CoA synthetase alpha subunit: Sulac_1336; succinyl-CoA synthetase beta subunit: Sulac_1335.
Step 8: Succinate <=> Fumarate. Quinone + Succinate <=> Hydroquinone + Fumarate (R02164, EC 1.3.5.1). Catalysed by succinate dehydrogenase flavoprotein subunit: Sulac_1552; succinate dehydrogenase iron-sulfur subunit: Sulac_1553.
Step 9: Fumarate <=> (S)-Malate. (S)-Malate <=> Fumarate + H2O (R01082, EC 4.2.1.2). Catalysed by fumarate hydratase, class II: Sulac_2806.
Step 10: (S)-Malate <=> Oxaloacetate. Reaction R00342 (Sulac_1333), as in step 6 of reaction sequence 15.

Reaction sequence 41
Step 1: Uroporphyrinogen III <=> Precorrin 2. 2 S-Adenosyl-L-methionine + Uroporphyrinogen III <=> 2 S-Adenosyl-L-homocysteine + Precorrin 2 (R03194, EC 2.1.1.107). Catalysed by uroporphyrin-III C-methyltransferase: Sulac_2291, Sulac_3566.
Step 2: Precorrin 2 <=> Sirohydrochlorin. Precorrin 2 + NAD+ <=> Sirohydrochlorin + NADH + H+ (R03947, EC 1.3.1.76). Catalysed by precorrin-2 dehydrogenase: Sulac_2279.
Step 3: Sirohydrochlorin <=> Cobalt-sirohydrochlorin. Sirohydrochlorin + Cobalt ion <=> Cobalt-sirohydrochlorin + 2 H+ (R05807, EC 4.99.1.3). Catalysed by sirohydrochlorin cobaltochelatase: Sulac_2292.
Step 4: Cobalt-sirohydrochlorin <=> Cobalt-factor III. Cobalt-sirohydrochlorin + S-Adenosyl-L-methionine <=> Cobalt-factor III + S-Adenosyl-L-homocysteine (R05808, EC 2.1.1.151). Catalysed by precorrin-2/cobalt-factor-2 C20-methyltransferase: Sulac_2285.
Step 5: Cobalt-factor III <=> Cobalt-precorrin 4. S-Adenosyl-L-methionine + Cobalt-factor III + Reduced acceptor <=> S-Adenosyl-L-homocysteine + Cobalt-precorrin 4 + Acceptor (R11580, EC 2.1.1.272). Catalysed by cobalt-factor III methyltransferase: Sulac_2290.
Step 6: Cobalt-precorrin 4 <=> Cobalt-precorrin 5A. Cobalt-precorrin 4 + S-Adenosyl-L-methionine <=> Cobalt-precorrin 5A + S-Adenosyl-L-homocysteine (R05810, EC 2.1.1.271). Catalysed by precorrin-4/cobalt-precorrin-4 C11-methyltransferase: Sulac_2284.
Step 7: Cobalt-precorrin 5A <=> Cobalt-precorrin 5B. Cobalt-precorrin 5A + H2O <=> Cobalt-precorrin 5B + Acetaldehyde (R07772, EC 3.7.1.12). Catalysed by cobalt-precorrin 5A hydrolase: Sulac_2283.
Step 8: Cobalt-precorrin 5B <=> Cobalt-precorrin 6. Cobalt-precorrin 5B + S-Adenosyl-L-methionine <=> Cobalt-precorrin 6 + S-Adenosyl-L-homocysteine (R07773, EC 2.1.1.195). Catalysed by cobalt-precorrin-5B (C1)-methyltransferase: Sulac_2287.
Step 9: Cobalt-precorrin 6 <=> Cobalt-dihydro-precorrin 6. Cobalt-precorrin 6 + NADH + H+ <=> Cobalt-dihydro-precorrin 6 + NAD+ (R05812, EC 1.3.1.106). Catalysed by precorrin-6A/cobalt-precorrin-6A reductase: Sulac_2289.
Step 10: Cobalt-dihydro-precorrin 6 <=> Cobalt-precorrin 7. Cobalt-dihydro-precorrin 6 + S-Adenosyl-L-methionine <=> Cobalt-precorrin 7 + S-Adenosyl-L-homocysteine + CO2 (R07774, EC 2.1.1.196). Catalysed by precorrin-6B C5,15-methyltransferase / cobalt-precorrin-6B C5,C15-methyltransferase: Sulac_2286.

This pathway is Metabolic pathways - Sulfobacillus acidophilus DSM 10332.
KEGG pathway sap01100
